1496.3125.PATRIC.KEGGprot.bhi (csbl/cdifficile_diet_interactions): Pentose and glucuronate interconversions
Organism: an organism or community that the file does not name
6 reactions and 17 genes.
The model file names no subsystems; reactions are grouped by the subsystem or pathway that their identifiers have in BiGG, VMH, KEGG or MetaCyc, so a group may be only a fragment of its pathway.
The model names genes by KEGG entries, such as cdf:CD630_34880. These are probably homologs, not this organism's own genes.

1. GALU (rxn38117_c), EC 2.7.7.9
   UTP + Glucose-1-phosphate ⇌ PPi + UDP-glucose  (cytosol)
   Genes: cdf:CD630_34880 or cdc:CD196_2556

2. 2,5-dioxopentanoate:NADP+ 5-oxidoreductase (rxn00196_c), EC 1.2.1.26, 1.2.1.3
   2,5-Dioxopentanoate + H2O + NADP ⇌ NADPH + 2-Oxoglutarate + 2 H+  (cytosol)
   Genes: cdc:CD196_2070

3. L-ribulose-5-phosphate 4-epimerase (rxn04082_c), EC 5.1.3.4
   L-ribulose-5-phosphate ⇌ D-Xylulose5-phosphate  (cytosol)
   Genes: cdc:CD196_2133 or cdc:CD196_0046 or cdf:CD630_22780

4. D-Altronate Hydro-Lyase (2-Dehydro-3-Deoxy-D-Gluconate-Forming) (rxn01122_c), EC 4.2.1.7
   D-Altronate → H2O + 2-keto-3-deoxygluconate  (cytosol)
   Genes: cdc:CD196_2721 or cdf:CD630_28710 or cdc:CD196_2792 or cdf:CD630_30020

5. 2-Dehydro-3-Deoxy-D-Pentonate Glycolaldehyde-Lyase (Pyruvate-Forming) (rxn01306_c), EC 4.1.2.28
   2-Dehydro-3-deoxy-D-xylonate ⇌ Pyruvate + Glycolaldehyde  (cytosol)
   Genes: cdc:CD196_2789 or lrs:PX52LOC_00995

6. 2,3-cis-polyol(DPN) dehydrogenase (C3-5) (rxn37675_c), EC 1.1.1.9
   Xylitol + NAD ⇌ D-Lyxulose + NADH + H+  (cytosol)
   Genes: cdc:CD196_2166 or cdf:CD630_23240 or cdc:CD196_2167 or cdc:CD196_2134 or cdc:CD196_0447